AGORA2 Escherichia coli DEC9E: Vitamin B2 metabolism
Organism: Escherichia coli DEC9E
16 reactions and 20 genes.

1. 3,4-Dihydroxy-2-butanone-4-phosphate synthase, EC 4.1.99.12
   D-ribulose 5-phosphate(2-) → 3,4-dihydroxy-2-butanone 4-phosphate + Formate + proton  (cytosol)
   Genes: 868179.3.4045_6.peg

2. riboflavin synthase, EC 2.5.1.9
   4-(1-D-Ribitylamino)-5-aminouracil + 3,4-dihydroxy-2-butanone 4-phosphate → 6,7-Dimethyl-8-(1-D-ribityl)lumazine + 2 Water + hydrogenphosphate  (cytosol)
   Genes: 868179.3.456_8.peg

3. riboflavin synthase, EC 2.5.1.9
   2 6,7-Dimethyl-8-(1-D-ribityl)lumazine → 4-(1-D-Ribitylamino)-5-aminouracil + Riboflavin  (cytosol)
   Genes: 868179.3.2200_10.peg

4. CTP:riboflavin 5-phosphotransferase
   CTP + Riboflavin ⇌ CDP + FMN + proton  (cytosol)
   Genes: WP_001297158.1

5. Acid Phosphatase (FMN), EC 3.1.3.2
   FMN + Water → hydrogenphosphate + Riboflavin  (cytosol)
   Genes: WP_000114243.1 or WP_000985541.1

6. Riboflavin Kinase, EC 2.7.1.26
   ATP + Riboflavin → ADP + FMN + proton  (cytosol)
   Genes: 868179.3.20_19_17.peg

7. FMN Adenylyltransferase, EC 2.7.7.2
   ATP + FMN + proton → Flavin adenine dinucleotide oxidized + Diphosphate  (cytosol)
   Genes: 868179.3.20_19_17.peg

8. FMN reductase, EC 1.5.1.29
   FMN + proton + Nicotinamide adenine dinucleotide - reduced → Reduced FMN + Nicotinamide adenine dinucleotide  (cytosol)
   Genes: BE89_RS19580 or WP_001028095.1

9. diaminohydroxyphosphoribosylaminopryrimidine deaminase (25drapp), EC 3.5.4.26
   2,5-Diamino-6-(ribosylamino)-4-(3H)-pyrimidinone 5-phosphate + Water + proton → 5-Amino-6-(5-phosphoribosylamino)uracil + Ammonium  (cytosol)
   Genes: 868179.3.455_2_5.peg

10. 5-amino-6-(5-phosphoribosylamino)uracil reductase, EC 1.1.1.193
   5-Amino-6-(5-phosphoribosylamino)uracil + proton + Nicotinamide adenine dinucleotide phosphate - reduced → 5-Amino-6-(5-phosphoribitylamino)uracil + Nicotinamide adenine dinucleotide phosphate  (cytosol)
   Genes: 868179.3.455_2_5.peg

11. pyrimidine phosphatase, EC 3.1.3.-
   5-Amino-6-(5-phosphoribitylamino)uracil + Water → 4-(1-D-Ribitylamino)-5-aminouracil + hydrogenphosphate  (cytosol)

12. Ferroxidase, EC 1.16.3.1
   4 Fe2+ + 4 proton + O2 → 4 Fe3+ + 2 Water  (cytosol)
   Genes: BE89_RS20210

13. GTP cyclohydrolase II, EC 3.5.4.25
   GTP + 3 Water → 2,5-Diamino-6-hydroxy-4-(5-phosphoribosylamino)-pyrimidine + Formate + 2 proton + Diphosphate  (cytosol)
   Genes: 868179.3.1758.peg

14. diaminohydroxyphosphoribosylaminopyrimidine deaminase, EC 3.5.4.26
   2,5-Diamino-6-hydroxy-4-(5-phosphoribosylamino)-pyrimidine + Water + proton → 5-Amino-6-(5-phosphoribosylamino)uracil + Ammonium  (cytosol)
   Genes: (BE89_RS22640 and BE89_RS22640) or (BE89_RS08280 or BE89_RS08275)

15. GTP diphosphokinase, EC 2.7.6.5
   ATP + GTP → AMP + Guanosine 3-diphosphate 5-triphosphate + proton  (cytosol)
   Genes: BE89_RS08790 or BE89_RS03600 or WP_000226815.1

16. 5-Nucleotidase (dTMP), EC 3.1.3.35, 3.1.3.5, 3.1.3.89
   Water + NMN → hydrogenphosphate + N-Ribosylnicotinamide  (cytosol)
   Genes: BE89_RS22285 or BE89_RS0127805

Genes: WP_000114243.1, WP_000985541.1, 868179.3.455_2_5.peg, 868179.3.4045_6.peg, BE89_RS22640, BE89_RS08280, BE89_RS08275, BE89_RS20210, 868179.3.20_19_17.peg, BE89_RS19580, WP_001028095.1, 868179.3.1758.peg, BE89_RS08790, BE89_RS03600, WP_000226815.1, BE89_RS22285, BE89_RS0127805, WP_001297158.1, 868179.3.456_8.peg, 868179.3.2200_10.peg